Nitrogen metabolism in Escherichia coli O157 H7 str G5101
Subsystem of AGORA2 Escherichia coli O157 H7 str G5101, a genome-scale metabolic model of Escherichia coli O157 H7 str G5101, version 2.01. It holds 6 reactions and 3 genes.

- Cyanate + H2O => Carbamate in the cytosol. carbamate hydro-lyase (EC 4.2.1.104), encoded by ECO5101_RS07150. MetaNetX MNXR17227.
- Carbamate + 2 H+ <=> CO2 + Ammonium in the cytosol. carbamate hydro-lyase (EC 4.2.1.104), encoded by ECO5101_RS07150. MetaNetX MNXR81877.
- Cyanate + H+ + Bicarbonate <=> Carbamate + CO2 in the cytosol. Cyanate C-N-lyase, encoded by ECO5101_RS07150.
- NADH + 2 Nitric oxide + 2 O2 => H+ + NAD+ + 2 Nitrate in the cytosol. nitric oxide dioxygenase (EC 1.14.12.17), encoded by 926026.3.1194_88.peg. MetaNetX MNXR3849.
- NADPH + 2 Nitric oxide + 2 O2 => H+ + NADP+ + 2 Nitrate in the cytosol. nitric oxide dioxygenase (EC 1.14.12.17), encoded by 926026.3.1194_88.peg. MetaNetX MNXR3850.
- H2O + 2 H+ + (-)-Ureidoglycolate => CO2 + glyoxylate + 2 Ammonium in the cytosol. Ureidoglycolate hydrolase (EC 3.5.3.19), encoded by ECO5101_RS06285. MetaNetX MNXR84388.